One subsystem of bin_41 (msysbio/microbetag), a genome-scale metabolic model of an organism or community that the file does not name: 6 reactions and 4 genes.
The model file names no subsystems; reactions are grouped by the subsystem or pathway that their identifiers have in BiGG, VMH, KEGG or MetaCyc, so a group may be only a fragment of its pathway.

1. 3-Methyl-2-oxopentanoate:lipoamide oxidoreductase(decarboxylating and acceptor-2-methylpropanoylating), EC 1.2.4.4
   (S)-3-Methyl-2-oxopentanoate + H+ + Lipoamide → S-(2-Methylbutanoyl)-dihydrolipoamide + CO2  (cytosol)
   Genes: SCN18_26_2_15_R1_F_scaffold_65_224514_225614__

2. S-2-methylbutanoyl-CoA enzyme N6-dihydrolipoyllysine
   S-(2-Methylbutanoyl)-dihydrolipoamide + Coenzyme A ⇌ 2-Methylbutanoyl-CoA + Dihydrolipoamide  (cytosol)
   Genes: SCN18_26_2_15_R1_F_scaffold_54_10404_12032__

3. 2-methylpropanoyl-CoA enzyme N6-dihydrolipoyllysine
   Dihydrolipoamide + Isobutyryl-CoA ⇌ S-(2-Methylpropanoyl)-dihydrolipoamide + Coenzyme A + H+  (cytosol)
   Genes: SCN18_26_2_15_R1_F_scaffold_54_10404_12032__

4. BKDA2
   3-Methyl-2-oxobutanoate + Lipoamide → S-(2-Methylpropanoyl)-dihydrolipoamide + CO2  (cytosol)
   Genes: SCN18_26_2_15_R1_F_scaffold_65_224514_225614__

5. Glycerol kinase (reversible)
   ATP + Glycerol → ADP + Glycerol 3-phosphate + H+  (cytosol)
   Genes: SCN18_26_2_15_R1_F_scaffold_356_48217_49749__

6. NAD diphosphatase, peroxisomal
   H2O + Nicotinamide adenine dinucleotide ⇌ AMP + NMN + 2 H+  (cytosol)
   Genes: SCN18_26_2_15_R1_F_scaffold_63_312485_314644__

Subsystem: Lipid Metabolism